Glyoxylate and dicarboxylate metabolism in Enorma massiliensis phI
Subsystem of 1118060.3 (emmamglass/ProbioticsAndWomensHealth), a genome-scale metabolic model of Enorma massiliensis phI. It holds 3 reactions and 6 genes.
The model file names no subsystems; reactions are grouped by the subsystem or pathway that their identifiers have in BiGG, VMH, KEGG or MetaCyc, so a group may be only a fragment of its pathway.
Gene identifiers with a prefix, such as caer:CSV91_08390, appear to be sequence matches in KEGG and can belong to other species.

1. Phosphoglycolate Phosphatase, Glyoxysomal (rxn35247_c), EC 3.1.3.18
   2-Phosphoglycolate + H2O → Phosphate + Glycolate  (cytosol)
   Genes: caer:CSV91_08390 or dsx:GD604_02425 or fal:FRAAL6699 or caer:CSV91_04240

2. (S)-2-Hydroxy-Acid Oxidase (rxn34231_c), EC 1.1.3.15
   O2 + Glycolate → Glyoxalate + H2O2  (cytosol)
   Genes: bts:Btus_1991

3. 1,2-Ethanediol:Nad+ Oxidoreductase (rxn01305_c), EC 1.1.1.77
   1,2-Ethanediol + NAD ⇌ NADH + H+ + Glycolaldehyde  (cytosol)
   Genes: cgo:Corgl_1645